One subsystem of Lactobacillus reuteri CF48-3A (Tjmoutinho/Lactobacillus), a genome-scale metabolic model of Limosilactobacillus reuteri CF48-3A: 83 reactions and 56 genes.
The model file names no subsystems; reactions are grouped by the subsystem or pathway that their identifiers have in BiGG, VMH, KEGG or MetaCyc, so a group may be only a fragment of its pathway.

1. hydrogenase (ubiquinone-8: 2 protons), EC 1.18.99.1
   2 H+ [cytosol] + H2 [cytosol] + Ubiquinone-8 [cytosol] => 2 H+ [extracellular] + Ubiquinol-8 [cytosol]
   Genes: 525341_._3_._peg_._1528

2. L-methionine R-oxide transport via ABC system
   H2O [cytosol] + ATP [cytosol] + L-methionine R-oxide [extracellular] => ADP [cytosol] + Phosphate [cytosol] + H+ [cytosol] + L-methionine R-oxide [cytosol]
   Genes: (525341_._3_._peg_._1103 or 525341_._3_._peg_._1196 or 525341_._3_._peg_._1840) and 525341_._3_._peg_._1105

3. Lead (Pb+2) ABC transporter
   H2O [cytosol] + ATP [cytosol] + Pb [cytosol] => ADP [cytosol] + Phosphate [cytosol] + H+ [cytosol] + Pb [extracellular]
   Genes: 525341_._3_._peg_._1118 or 525341_._3_._peg_._1358 or 525341_._3_._peg_._1632 or 525341_._3_._peg_._462

4. glycine transport in/out via proton symport, EC 2.A.3.1.-
   Glycine [extracellular] + H+ [extracellular] <=> Glycine [cytosol] + H+ [cytosol]
   Genes: 525341_._3_._peg_._300 or 525341_._3_._peg_._755

5. salicin transport via PEP:Pyr PTS
   Phosphoenolpyruvate [cytosol] + Salicin [extracellular] <=> Pyruvate [cytosol] + Salicin-6P [cytosol]
   Genes: 525341_._3_._peg_._1638 or 525341_._3_._peg_._1892

6. D-glucosamine transport via PEP:Pyr PTS
   Phosphoenolpyruvate [cytosol] + GLUM [extracellular] <=> Pyruvate [cytosol] + D-Glucosamine phosphate [cytosol]
   Genes: 525341_._3_._peg_._1638 or 525341_._3_._peg_._1892

7. D-fructose transport via PEP:Pyr PTS
   Phosphoenolpyruvate [cytosol] + D-Fructose [extracellular] <=> Pyruvate [cytosol] + D-fructose-1-phosphate [cytosol]
   Genes: 525341_._3_._peg_._1638 or 525341_._3_._peg_._1892

8. mannitol transport via PEP:Pyr PTS
   Phosphoenolpyruvate [cytosol] + D-Mannitol [extracellular] <=> Pyruvate [cytosol] + D-mannitol-1-phosphate [cytosol]
   Genes: 525341_._3_._peg_._1638 or 525341_._3_._peg_._1892

9. maltose transport via PEP:Pyr PTS
   Phosphoenolpyruvate [cytosol] + Maltose [extracellular] <=> Pyruvate [cytosol] + maltose-6-phosphate [cytosol]
   Genes: 525341_._3_._peg_._1638 or 525341_._3_._peg_._1892

10. sucrose transport via PEP:Pyr PTS
   Phosphoenolpyruvate [cytosol] + Sucrose [extracellular] <=> Pyruvate [cytosol] + 6-Phosphosucrose [cytosol]
   Genes: 525341_._3_._peg_._1638 or 525341_._3_._peg_._1892

11. Galactitol transport via PEP:Pyr PTS
   Phosphoenolpyruvate [cytosol] + Dulcose [extracellular] <=> Pyruvate [cytosol] + Galactitol 1-phosphate [cytosol]
   Genes: (525341_._3_._peg_._1638 or 525341_._3_._peg_._1892) and 525341_._3_._peg_._110

12. N-Acetyl-D-glucosamine transport via PEP:Pyr PTS
   Phosphoenolpyruvate [cytosol] + N-Acetyl-D-glucosamine [extracellular] <=> Pyruvate [cytosol] + N-Acetyl-D-glucosamine 6-phosphate [cytosol]
   Genes: 525341_._3_._peg_._1638 or 525341_._3_._peg_._1892

13. arbutin transport via PEP:Pyr PTS
   Phosphoenolpyruvate [cytosol] + Ursin [extracellular] <=> Pyruvate [cytosol] + Arbutin-6P [cytosol]
   Genes: 525341_._3_._peg_._1638 or 525341_._3_._peg_._1892

14. D-sorbitol transport via PEP:Pyr PTS
   Phosphoenolpyruvate [cytosol] + Sorbitol [extracellular] <=> Pyruvate [cytosol] + Sorbitol 6-phosphate [cytosol]
   Genes: 525341_._3_._peg_._1638 or 525341_._3_._peg_._1892

15. D-mannose transport via PEP:Pyr PTS
   Phosphoenolpyruvate [cytosol] + D-Mannose [extracellular] <=> Pyruvate [cytosol] + D-mannose-6-phosphate [cytosol]
   Genes: 525341_._3_._peg_._1638 or 525341_._3_._peg_._1892

16. D-glucose transport via PEP:Pyr PTS
   D-Glucose [extracellular] + Phosphoenolpyruvate [cytosol] <=> Pyruvate [cytosol] + D-glucose-6-phosphate [cytosol]
   Genes: 525341_._3_._peg_._1638 or 525341_._3_._peg_._1892

17. trehalose transport via PEP:Pyr PTS
   Phosphoenolpyruvate [cytosol] + TRHL [extracellular] <=> Pyruvate [cytosol] + Trehalose 6-phosphate [cytosol]
   Genes: 525341_._3_._peg_._1638 or 525341_._3_._peg_._1892

18. cellobiose transport via PEP:Pyr PTS
   Phosphoenolpyruvate [cytosol] + CELB [extracellular] <=> Pyruvate [cytosol] + cellobiose 6-phoshate [cytosol]
   Genes: 525341_._3_._peg_._1064

19. Cadmium-translocating P-type ATPase, EC 3.6.3.3, 3.6.3.46, 3.A.3.-.-
   H2O [cytosol] + ATP [cytosol] + Cd2+ [cytosol] => ADP [cytosol] + Phosphate [cytosol] + H+ [cytosol] + Cd2+ [extracellular]
   Genes: 525341_._3_._peg_._1118 or 525341_._3_._peg_._1358 or 525341_._3_._peg_._1632 or 525341_._3_._peg_._462

20. H2Ot5
   H2O [cytosol] => H2O [extracellular]

21. Na+/glutamate symport
   L-Glutamate [extracellular] + Na+ [extracellular] <=> L-Glutamate [cytosol] + Na+ [cytosol]
   Genes: 525341_._3_._peg_._8

22. L-arabinose transport via proton symport
   H+ [extracellular] + L-Arabinose [extracellular] <=> H+ [cytosol] + L-Arabinose [cytosol]
   Genes: 525341_._3_._peg_._1785

23. D-gluconate transport via proton symport, reversible
   H+ [extracellular] + GLCN [extracellular] <=> H+ [cytosol] + GLCN [cytosol]
   Genes: 525341_._3_._peg_._837

24. Ammonia transport via diffusion
   NH3 [extracellular] <=> NH3 [cytosol]
   Genes: 525341_._3_._peg_._666

25. arginine/ornithine antiporter
   L-Arginine [extracellular] + Ornithine [cytosol] <=> L-Arginine [cytosol] + Ornithine [extracellular]
   Genes: 525341_._3_._peg_._142 or 525341_._3_._peg_._143 or 525341_._3_._peg_._408 or 525341_._3_._peg_._409 or 525341_._3_._peg_._592 or 525341_._3_._peg_._595 or 525341_._3_._peg_._641

26. iron (II) transport via ABC system
   H2O [cytosol] + ATP [cytosol] + Fe2+ [extracellular] => ADP [cytosol] + Phosphate [cytosol] + H+ [cytosol] + Fe2+ [cytosol]
   Genes: 525341_._3_._peg_._1602

27. phosphate-transporting ATPase, EC 3.6.3.27, 3.A.1.7.-, 7.3.2.1
   H2O [cytosol] + ATP [cytosol] + Phosphate [extracellular] <=> ADP [cytosol] + 2 Phosphate [cytosol] + H+ [cytosol]
   Genes: 525341_._3_._peg_._1540 and 525341_._3_._peg_._1541 and 525341_._3_._peg_._1542 and 525341_._3_._peg_._1543

28. nonpolar-amino-acid-transporting ATPase, EC 3.6.3.22
   H2O [cytosol] + ATP [cytosol] + L-Methionine [extracellular] => ADP [cytosol] + Phosphate [cytosol] + L-Methionine [cytosol] + H+ [cytosol]
   Genes: (525341_._3_._peg_._1103 or 525341_._3_._peg_._1196 or 525341_._3_._peg_._1840) and 525341_._3_._peg_._1105

29. cytochrome oxidase bo3 (ubiquinol-8: 2.5 protons)
   0.5 O2 [cytosol] + 2.5 H+ [cytosol] + Ubiquinol-8 [cytosol] => H2O [cytosol] + 2.5 H+ [extracellular] + Ubiquinone-8 [cytosol]
   Genes: 525341_._3_._peg_._1527 and 525341_._3_._peg_._1528

30. zinc transport via ABC system, EC 3.A.1.15.-, 7.2.2.s
   H2O [cytosol] + ATP [cytosol] + Zn2+ [extracellular] => ADP [cytosol] + Phosphate [cytosol] + Zn2+ [cytosol] + H+ [cytosol]
   Genes: 525341_._3_._peg_._1078

31. D-serine transport via proton symport, EC 2.A.3.1.-
   H+ [extracellular] + D-Serine [extracellular] <=> H+ [cytosol] + D-Serine [cytosol]
   Genes: 525341_._3_._peg_._300 or 525341_._3_._peg_._755

32. SERt2, EC 2.A.42.-.-
   L-Serine [extracellular] + H+ [extracellular] <=> L-Serine [cytosol] + H+ [cytosol]
   Genes: 525341_._3_._peg_._300 or 525341_._3_._peg_._755

33. D-xylose transport in via proton symport
   H+ [extracellular] + Xylose [extracellular] <=> H+ [cytosol] + Xylose [cytosol]
   Genes: 525341_._3_._peg_._1785

34. D-methionine transport via ABC system, EC 7.4.2.j
   H2O [cytosol] + ATP [cytosol] + D-Methionine [extracellular] => ADP [cytosol] + Phosphate [cytosol] + H+ [cytosol] + D-Methionine [cytosol]
   Genes: (525341_._3_._peg_._1103 or 525341_._3_._peg_._1196 or 525341_._3_._peg_._1840) and 525341_._3_._peg_._1105

35. Xanthine ion-coupled transport, EC 2.A.40.-.-
   H+ [extracellular] + XAN [extracellular] <=> H+ [cytosol] + XAN [cytosol]
   Genes: 525341_._3_._peg_._145

36. riboflavin transport in via proton symport
   H+ [extracellular] + Riboflavin [extracellular] <=> H+ [cytosol] + Riboflavin [cytosol]
   Genes: 525341_._3_._peg_._906

37. D-alanine transport via proton symport, EC 2.A.3.1.-
   H+ [extracellular] + D-Alanine [extracellular] <=> H+ [cytosol] + D-Alanine [cytosol]
   Genes: (525341_._3_._peg_._300 or 525341_._3_._peg_._755) or (525341_._3_._peg_._300 or 525341_._3_._peg_._755)

38. D-galactose transport in via proton symport
   H+ [extracellular] + Galactose [extracellular] <=> H+ [cytosol] + Galactose [cytosol]
   Genes: 525341_._3_._peg_._1785 or 525341_._3_._peg_._485

39. Na+/malate symporter
   L-Malate [extracellular] + Na+ [extracellular] <=> L-Malate [cytosol] + Na+ [cytosol]
   Genes: 525341_._3_._peg_._682

40. Maltose permease MAL31, EC 2.A.56.-.-
   H+ [extracellular] + L-Malate [extracellular] <=> H+ [cytosol] + L-Malate [cytosol]
   Genes: 525341_._3_._peg_._682

41. L-lysine reversible transport via proton symport
   L-Lysine [extracellular] + H+ [extracellular] <=> L-Lysine [cytosol] + H+ [cytosol]
   Genes: 525341_._3_._peg_._1849

42. ATP phosphohydrolase (ferric-ion-transporting), EC 3.6.3.30, 7.2.2.e
   H2O [cytosol] + ATP [cytosol] + fe3 [extracellular] => ADP [cytosol] + Phosphate [cytosol] + H+ [cytosol] + fe3 [cytosol]

43. Proton sodium antiport
   H+ [cytosol] + Na+ [extracellular] <=> H+ [extracellular] + Na+ [cytosol]
   Genes: 525341_._3_._peg_._1096 or 525341_._3_._peg_._117 or (525341_._3_._peg_._1131 and 525341_._3_._peg_._117)

44. Nitrate reductase (Menaquinol-8)
   2 H+ [cytosol] + Nitrate [cytosol] + Menaquinol 8 [cytosol] <=> H2O [cytosol] + 2 H+ [extracellular] + Nitrite [cytosol] + Menaquinone 8 [cytosol]
   Genes: 525341_._3_._peg_._1456 and 525341_._3_._peg_._1457 and 525341_._3_._peg_._1459 and 525341_._3_._peg_._1460

45. manganese transport in via proton symport, EC 2.A.55.-.-
   Mn2+ [extracellular] + H+ [extracellular] => Mn2+ [cytosol] + H+ [cytosol]
   Genes: 525341_._3_._peg_._353 or 525341_._3_._peg_._604

46. cobalt transport in/out via permease (no H+)
   Co2+ [cytosol] <=> Co2+ [extracellular]
   Genes: 525341_._3_._peg_._147

47. Nitrate reductase (Ubiquinol-8), EC 1.7.99.4
   2 H+ [cytosol] + Nitrate [cytosol] + Ubiquinol-8 [cytosol] => H2O [cytosol] + 2 H+ [extracellular] + Nitrite [cytosol] + Ubiquinone-8 [cytosol]
   Genes: 525341_._3_._peg_._1456 and 525341_._3_._peg_._1457 and 525341_._3_._peg_._1459 and 525341_._3_._peg_._1460

48. L-methionine S-oxide transport via ABC system
   H2O [cytosol] + ATP [cytosol] + L-Methionine S-oxide [extracellular] => ADP [cytosol] + Phosphate [cytosol] + H+ [cytosol] + L-Methionine S-oxide [cytosol]
   Genes: (525341_._3_._peg_._1103 or 525341_._3_._peg_._1196 or 525341_._3_._peg_._1840) and 525341_._3_._peg_._1105

49. chlorideion transport out via diffusion
   Cl- [cytosol] <=> Cl- [extracellular]
   Genes: 525341_._3_._peg_._1465

50. Transport of a-ketoglutarate, extracellular, EC 2.A.1.6.-
   2-Oxoglutarate [extracellular] + H+ [extracellular] <=> 2-Oxoglutarate [cytosol] + H+ [cytosol]
   Genes: 525341_._3_._peg_._682

51. Mercury (Hg+2) ABC transporter
   H2O [cytosol] + ATP [cytosol] + Hg2+ [cytosol] => ADP [cytosol] + Phosphate [cytosol] + H+ [cytosol] + Hg2+ [extracellular]
   Genes: 525341_._3_._peg_._1118 or 525341_._3_._peg_._1358 or 525341_._3_._peg_._1632 or 525341_._3_._peg_._462

52. cytochrome oxidase bd (menaquinol-8: 2 protons)
   0.5 O2 [cytosol] + 2 H+ [cytosol] + Menaquinol 8 [cytosol] => H2O [cytosol] + 2 H+ [extracellular] + Menaquinone 8 [cytosol]
   Genes: 525341_._3_._peg_._1528 or 525341_._3_._peg_._1527

53. Biotin ABC transporter
   H2O [cytosol] + ATP [cytosol] + BIOT [extracellular] => ADP [cytosol] + Phosphate [cytosol] + H+ [cytosol] + BIOT [cytosol]
   Genes: 525341_._3_._peg_._930

54. O2 transport via diffusion
   O2 [extracellular] <=> O2 [cytosol]

55. Uracil permease, EC 2.A.40.-.-
   H+ [extracellular] + Uracil [extracellular] <=> H+ [cytosol] + Uracil [cytosol]
   Genes: 525341_._3_._peg_._1889

56. ATP phosphohydrolase (polar-amino-acid-importing), EC 3.6.3.21, 7.4.2.1
   H2O [cytosol] + ATP [cytosol] + L-Glutamine [extracellular] => ADP [cytosol] + Phosphate [cytosol] + L-Glutamine [cytosol] + H+ [cytosol]
   Genes: 525341_._3_._peg_._1860 or 525341_._3_._peg_._299

57. Potassium uptake, EC 1.A.1.-.-
   K+ [extracellular] <=> K+ [cytosol]
   Genes: 525341_._3_._peg_._1487

58. thiamine transport via ABC system, EC 7.6.2.p
   H2O [cytosol] + ATP [cytosol] + Thiamin [extracellular] => ADP [cytosol] + Phosphate [cytosol] + H+ [cytosol] + Thiamin [cytosol]
   Genes: 525341_._3_._peg_._119 and 525341_._3_._peg_._120

59. CO2 transporter via diffusion
   CO2 [extracellular] <=> CO2 [cytosol]

60. calcium transport in/out via proton antiporter, EC 2.A.19.-.-
   Ca2+ [extracellular] + H+ [cytosol] => Ca2+ [cytosol] + H+ [extracellular]

61. Heme transport via ABC system
   H2O [cytosol] + ATP [cytosol] + Heme [extracellular] => ADP [cytosol] + Phosphate [cytosol] + Heme [cytosol] + H+ [cytosol]

62. Menaquinone transport
   Menaquinone 7 [extracellular] => Menaquinone 7 [cytosol]

63. NADP transporter
   NADP [extracellular] => NADP [cytosol]

64. TYRt6, EC 2.A.3.1.-
   H+ [extracellular] + L-Tyrosine [extracellular] => H+ [cytosol] + L-Tyrosine [cytosol]

65. HISt2
   H+ [extracellular] + L-Histidine [extracellular] => H+ [cytosol] + L-Histidine [cytosol]

66. L-valine transport in via proton symport
   H+ [extracellular] + L-Valine [extracellular] => H+ [cytosol] + L-Valine [cytosol]

67. Guanosine ion-coupled transport
   H+ [extracellular] + Guanosine [extracellular] => H+ [cytosol] + Guanosine [cytosol]

68. sulfate transport in via proton symport, EC 2.A.53.-.-
   Sulfate [extracellular] + H+ [extracellular] => Sulfate [cytosol] + H+ [cytosol]

69. Octadecanoate transport via proton symport
   H+ [extracellular] + ocdca [extracellular] => H+ [cytosol] + ocdca [cytosol]

70. CoA transporter
   CoA [extracellular] => CoA [cytosol]

71. L-tryptophan transport in via proton symport, EC 2.A.3.1.-
   L-Tryptophan [extracellular] + H+ [extracellular] => L-Tryptophan [cytosol] + H+ [cytosol]

72. spermidine transport via ABC system, EC 3.6.3.31
   H2O [cytosol] + ATP [cytosol] + Spermidine [extracellular] => ADP [cytosol] + Phosphate [cytosol] + H+ [cytosol] + Spermidine [cytosol]

73. PHEt6, EC 2.A.3.1.-
   L-Phenylalanine [extracellular] + H+ [extracellular] => L-Phenylalanine [cytosol] + H+ [cytosol]

74. folate transport via proton simport
   H+ [extracellular] + Folate [extracellular] => H+ [cytosol] + Folate [cytosol]

75. oxidized glutathione irreversible uniport
   Oxidized glutathione [extracellular] => Oxidized glutathione [cytosol]

76. 4-Hydroxybenzoate transport via proton symport
   H+ [extracellular] + 4-Hydroxybenzoate [extracellular] => H+ [cytosol] + 4-Hydroxybenzoate [cytosol]

77. Branched chain amino acid:H+ symporter (Isoleucine)
   H+ [extracellular] + L-Isoleucine [extracellular] => H+ [cytosol] + L-Isoleucine [cytosol]

78. S-methylmethionine permease
   H+ [cytosol] + S-Methyl-L-methionine [cytosol] => H+ [extracellular] + S-Methyl-L-methionine [extracellular]

79. Branched chain amino acid:H+ symporter (Leucine)
   H+ [extracellular] + L-Leucine [extracellular] => H+ [cytosol] + L-Leucine [cytosol]

80. Copper transport via ABC system
   H2O [cytosol] + ATP [cytosol] + Cu2+ [extracellular] => ADP [cytosol] + Phosphate [cytosol] + Cu2+ [cytosol] + H+ [cytosol]
   Genes: 525341_._3_._peg_._1118 or 525341_._3_._peg_._1358 or 525341_._3_._peg_._1632 or 525341_._3_._peg_._462

81. Copper-transporting ATPase, EC 3.6.3.-, 3.6.3.4, 3.A.3.-.-
   H2O [cytosol] + ATP [cytosol] + Cu2+ [cytosol] => ADP [cytosol] + Phosphate [cytosol] + Cu2+ [extracellular] + H+ [cytosol]
   Genes: 525341_._3_._peg_._1118 or 525341_._3_._peg_._1358 or 525341_._3_._peg_._1632 or 525341_._3_._peg_._462

82. Mg2+-importing ATPase, EC 3.6.3.2, 7.2.2.m
   H2O [cytosol] + ATP [cytosol] + Mg [extracellular] => ADP [cytosol] + Phosphate [cytosol] + H+ [cytosol] + Mg [cytosol]

83. magnesium transport in/out via permease (no H+), EC 1.A.35.-.-
   Mg [cytosol] <=> Mg [extracellular]
   Genes: 525341_._3_._peg_._147

Genes: 525341_._3_._peg_._1528, 525341_._3_._peg_._1103, 525341_._3_._peg_._1196, 525341_._3_._peg_._1840, 525341_._3_._peg_._1105, 525341_._3_._peg_._1118, 525341_._3_._peg_._1358, 525341_._3_._peg_._1632, 525341_._3_._peg_._462, 525341_._3_._peg_._300, 525341_._3_._peg_._755, 525341_._3_._peg_._1638, 525341_._3_._peg_._1892, 525341_._3_._peg_._8, 525341_._3_._peg_._1785, 525341_._3_._peg_._837, 525341_._3_._peg_._666, 525341_._3_._peg_._142, 525341_._3_._peg_._143, 525341_._3_._peg_._408, 525341_._3_._peg_._409, 525341_._3_._peg_._592, 525341_._3_._peg_._595, 525341_._3_._peg_._641, 525341_._3_._peg_._1602, 525341_._3_._peg_._1540, 525341_._3_._peg_._1541, 525341_._3_._peg_._1542, 525341_._3_._peg_._1543, 525341_._3_._peg_._1527, 525341_._3_._peg_._1078, 525341_._3_._peg_._110, 525341_._3_._peg_._145, 525341_._3_._peg_._906, 525341_._3_._peg_._485, 525341_._3_._peg_._682, 525341_._3_._peg_._1849, 525341_._3_._peg_._1096, 525341_._3_._peg_._117, 525341_._3_._peg_._1131, 525341_._3_._peg_._1456, 525341_._3_._peg_._1457, 525341_._3_._peg_._1459, 525341_._3_._peg_._1460, 525341_._3_._peg_._353, 525341_._3_._peg_._604, 525341_._3_._peg_._147, 525341_._3_._peg_._1465, 525341_._3_._peg_._930, 525341_._3_._peg_._1889, 525341_._3_._peg_._1860, 525341_._3_._peg_._299, 525341_._3_._peg_._1487, 525341_._3_._peg_._119, 525341_._3_._peg_._120, 525341_._3_._peg_._1064

Subsystem: Transport